272944.4 (emmamglass/PATHGENN): Pyrimidine metabolism
Organism: Rickettsia conorii str. Malish 7
30 reactions and 41 genes.
The model file names no subsystems; reactions are grouped by the subsystem or pathway that their identifiers have in BiGG, VMH, KEGG or MetaCyc, so a group may be only a fragment of its pathway.
The model names genes by KEGG entries, such as rco:RC0663. These are probably homologs, not this organism's own genes.

1. Polyribonucleotide:Phosphate Uridylyltransferase, EC 2.7.7.8
   Phosphate => UDP  (cytosol)
   Genes: rco:RC0663 or apib:G8C43_08065

2. Polyribonucleotide:Phosphate Cytidylyltransferase, EC 2.7.7.8
   Phosphate => CDP  (cytosol)
   Genes: rco:RC0663 or apib:G8C43_08065

3. Cytidylate Kinase, EC 2.7.4.14, 2.7.4.25
   ATP + CMP + H+ <=> ADP + CDP  (cytosol)
   Genes: rco:RC0748 or ras:RAS_04740

4. ATP:CDP phosphotransferase, EC 2.7.4.6
   ATP + CDP <=> ADP + CTP  (cytosol)
   Genes: rco:RC0083

5. Ctp Diphosphohydrolase (Diphosphate-Forming), EC 3.6.1.-, 3.6.1.65, 3.6.1.8
   CTP + H2O => CMP + PPi + 2 H+  (cytosol)
   Genes: tpty:NCTC11468_00887

6. CTP aminohydrolase, EC 3.5.4.13
   H2O + CTP + H+ <=> NH3 + UTP  (cytosol)
   Genes: rri:A1G_00610

7. Uridine triphosphate pyrophosphohydrolase, EC 3.6.1.19, 3.6.1.8
   UTP + H2O => UMP + PPi + 2 H+  (cytosol)
   Genes: tpty:NCTC11468_00887

8. Ump Kinase, EC 2.7.4.14, 2.7.4.22, 2.7.4.4
   ATP + H+ + UMP <=> ADP + UDP  (cytosol)
   Genes: rco:RC0748 or ras:RAS_04740 or rco:RC0198

9. ATP:UDP phosphotransferase, EC 2.7.4.6
   ATP + UDP <=> ADP + UTP  (cytosol)
   Genes: rco:RC0083

10. CTP synthase, EC 6.3.4.2
   H2O + ATP + L-Glutamine + UTP => ADP + Phosphate + L-Glutamate + CTP + 2 H+  (cytosol)
   Genes: rco:RC0523 or ras:RAS_07400

11. Utp:Ammonia Ligase (Adp-Forming), EC 6.3.4.2
   ATP + NH3 + UTP => ADP + Phosphate + CTP + 2 H+  (cytosol)
   Genes: rco:RC0523 or ras:RAS_07400

12. 2'-Deoxycytidine diphosphate:oxidized-thioredoxin 2'-oxidoreductase, EC 1.17.4.1
   CDP + trdrd <=> H2O + dCDP + trdox  (cytosol)
   Genes: rco:RC0651 or rco:RC0647

13. Cytidylate Kinase, EC 2.7.4.14, 2.7.4.25
   dCMP + ATP + H+ <=> dCDP + ADP  (cytosol)
   Genes: rco:RC0748 or ras:RAS_04740

14. Dcdp Phosphotransferase, EC 2.7.4.6
   ATP + dCDP <=> ADP + dCTP  (cytosol)
   Genes: rco:RC0083

15. Dctp Deaminase, EC 3.5.4.13
   H2O + H+ + dCTP <=> dUTP + NH3  (cytosol)
   Genes: rri:A1G_00610

16. Dutp Pyrophosphatase, EC 3.6.1.19, 3.6.1.23
   H2O + dUTP => PPi + 2 H+ + dUMP  (cytosol)
   Genes: cst:CLOST_0588 or rco:RC0546

17. ATP:dUMP phosphotransferase, EC 2.7.4.4, 2.7.4.9
   dUMP + ATP + H+ <=> dUDP + ADP  (cytosol)
   Genes: rco:RC1047

18. Dudp Phosphotransferase, EC 2.7.4.6
   ATP + dUDP <=> ADP + dUTP  (cytosol)
   Genes: rco:RC0083

19. 2'-Deoxyuridine 5'-diphosphate:oxidized-thioredoxin, EC 1.17.4.1
   UDP + trdrd <=> H2O + dUDP + trdox  (cytosol)
   Genes: rco:RC0651 or rco:RC0647

20. Thioredoxin Reductase (Nadph), EC 1.6.4.5, 1.8.1.9
   trdox + NADPH + H+ <=> trdrd + NADP  (cytosol)
   Genes: rco:RC0618 or sali:L593_11230 or msal:DSM43276_02439 or rco:RC0637 or ipo:Ilyop_2474

21. 5,10-Methylenetetrahydrofolate,Nadph:Dump C-Methyltransferase, EC 2.1.1.148
   FADH2 + 5-10-Methylenetetrahydrofolate + dUMP <=> FAD + Tetrahydrofolate + dTMP  (cytosol)
   Genes: rco:RC0405

22. Thymidylate Kinase, EC 2.7.4.12, 2.7.4.13, 2.7.4.9
   dTMP + ATP + H+ <=> dTDP + ADP  (cytosol)
   Genes: rco:RC1047

23. Dtdp Phosphotransferase, EC 2.7.4.6
   ATP + dTDP <=> ADP + TTP  (cytosol)
   Genes: rco:RC0083

24. Deoxycytidine Triphosphate:Dna Deoxynucleotidyltransferase (Dna-Directed), EC 2.7.7.7
   PPi => dCTP  (cytosol)
   Genes: rco:RC1112 or rco:RC1336 or rco:RC0583 or gen:GM3709_3699 or cts:Ctha_0031 or gmo:NCTC11323_00937 or rco:RC0213 or rfe:RF_1239 or sul:SYO3AOP1_0601 or rcc:RCA_05160 or mesp:C1M53_11155 or rco:RC1211 or rco:RC1206 or rco:RC1346 or rco:RC0238

25. Deoxythymidine Triphosphate:Dna Deoxynucleotidyltransferase (Dna-Directed), EC 2.7.7.7
   PPi => TTP  (cytosol)
   Genes: rco:RC1112 or rco:RC1336 or rco:RC0583 or gen:GM3709_3699 or cts:Ctha_0031 or gmo:NCTC11323_00937 or rco:RC0213 or rfe:RF_1239 or sul:SYO3AOP1_0601 or rcc:RCA_05160 or mesp:C1M53_11155 or rco:RC1211 or rco:RC1206 or rco:RC1346 or rco:RC0238

26. Udpglucose Pyrophosphohydrolase, EC 3.6.1.45, 3.6.1.8, 3.6.1.9
   UDP-glucose + H2O => Glucose-1-phosphate + 2 H+ + UMP  (cytosol)
   Genes: tpty:NCTC11468_00887

27. UTP:RNA uridylyltransferase, EC 2.7.7.48, 2.7.7.52, 2.7.7.6
   PPi => UTP  (cytosol)
   Genes: rco:RC0882 or rco:RC0982 or rco:RC0181 or rco:RC0182

28. Ctp:Rna Cytidylyltransferase (Dna-Directed), EC 2.7.7.48, 2.7.7.6
   PPi => CTP  (cytosol)
   Genes: rco:RC0882 or rco:RC0982 or rco:RC0181 or rco:RC0182

29. Atp:2'-Deoxy-5-Hydroxymethylcytidine-5'-Diphosphate Phosphotransferase, EC 2.7.4.6
   2'-Deoxy-5-hydroxymethylcytidine-5'-diphosphate + ATP <=> 2'-Deoxy-5-hydroxymethylcytidine-5'-triphosphate + ADP  (cytosol)
   Genes: rco:RC0083

30. CARBPSYN-RXN, EC 6.3.5.5
   H2O + 2 ATP + L-Glutamine + H2CO3 => Carbamoylphosphate + 2 ADP + Phosphate + L-Glutamate + 2 H+  (cytosol)
   Genes: haxi:HAALTHF_04080n

Genes: rco:RC0663, apib:G8C43_08065, rco:RC1112, rco:RC1336, rco:RC0583, gen:GM3709_3699, cts:Ctha_0031, gmo:NCTC11323_00937, rco:RC0213, rfe:RF_1239, sul:SYO3AOP1_0601, rcc:RCA_05160, mesp:C1M53_11155, rco:RC1211, rco:RC1206, rco:RC1346, rco:RC0238, rco:RC0618, sali:L593_11230, msal:DSM43276_02439, rco:RC0637, ipo:Ilyop_2474, tpty:NCTC11468_00887, rco:RC0882, rco:RC0982, rco:RC0181, rco:RC0182, rco:RC0748, ras:RAS_04740, rco:RC0198, rri:A1G_00610, rco:RC1047, cst:CLOST_0588, rco:RC0546, rco:RC0083, rco:RC0651, rco:RC0647, rco:RC0523, ras:RAS_07400, haxi:HAALTHF_04080n, rco:RC0405